Valine, leucine, and isoleucine metabolism in Escherichia coli P0299438 11
Subsystem of AGORA2 Escherichia coli P0299438 11, a genome-scale metabolic model of Escherichia coli P0299438 11, version 2.01. It holds 29 reactions and 31 genes.

1. acyl-CoA dehydrogenase (Isobutiryl-CoA) (ACOADH2), EC 1.3.8.1
   2 isobutyryl-CoA(4-) + O2 => 2 2-Methylprop-2-enoyl-CoA + 2 H2O  (cytosol)
   Genes: ECP029943811_RS01230

2. dihydroxy-acid dehydratase (2,3-dihydroxy-3-methylbutanoate) (DHAD1), EC 4.2.1.9
   (R)-2,3-Dihydroxy-3-methylbutanoate => 3-methyl-2-oxobutanoate + H2O  (cytosol)
   Genes: 1116046.3.4108.peg

3. 3-methyl-2-oxobutanoate synthase (3MOBS), EC 2.3.3.13, 4.1.3.12
   3-Carboxy-3-hydroxy-4-methylpentanoate + CoA + H+ <=> 3-methyl-2-oxobutanoate + Acetyl-CoA + H2O  (cytosol)
   Genes: 1116046.3.70.peg

4. Valine Transaminase (VALTA), EC 2.6.1.42, 2.6.1.6
   2-Oxoglutarate + L-valine <=> 3-methyl-2-oxobutanoate + L-glutamate  (cytosol)
   Genes: 1116046.3.4107_18.peg

5. Valine-pyruvate aminotransferase, reversible (VPAMTr), EC 2.6.1.66
   Pyruvate + L-valine <=> 3-methyl-2-oxobutanoate + L-alanine  (cytosol)
   Genes: 1116046.3.3879.peg or 1116046.3.5088.peg

6. Isoleucine Transaminase (ILETA), EC 2.6.1.42
   2-Oxoglutarate + L-isoleucine <=> 3-methyl-2-oxopentanoate + L-glutamate  (cytosol)
   Genes: 1116046.3.4107_18.peg

7. 2-oxoisovalerate dehydrogenase (acylating; 3-methyl-2-oxopentanoate) (OIVD3), EC 1.2.1.25
   3-methyl-2-oxopentanoate + CoA + NAD+ => 2-methylbutanoyl-CoA(4-) + CO2 + NADH  (cytosol)

8. (S)-2-methylbutanoyl-CoA:oxygen 2,3-oxidoreductase (ACOAD20), EC 1.3.8.1
   2 2-methylbutanoyl-CoA(4-) + O2 => 2 2-methylcrotonoyl-CoA(4-) + 2 H2O  (cytosol)
   Genes: ECP029943811_RS01230

9. Leucine Transaminase (LEUTA), EC 2.6.1.42, 2.6.1.6, 2.6.1.67
   2-Oxoglutarate + L-leucine <=> 4-methyl-2-oxopentanoate + L-glutamate  (cytosol)
   Genes: 1116046.3.4107_18.peg

10. 2-oxoisovalerate dehydrogenase (acylating; 4-methyl-2-oxopentaoate) (OIVD1r), EC 1.2.1.25
   4-methyl-2-oxopentanoate + CoA + NAD+ <=> CO2 + Isovaleryl-CoA + NADH  (cytosol)

11. 3 hydroxyisobutyrate dehydrogenase (HIBD), EC 1.1.1.31
   3-hydroxy-2-methylpropanoate + NAD+ => 2-methyl-3-oxopropanoate + H+ + NADH  (cytosol)
   Genes: ECP029943811_RS21330 or ECP029943811_RS12950

12. (2R,3S)-3-methylmalate:NAD+ oxidoreductase (IPMD2)
   D-erythro-3-Methylmalate + NAD+ => 2-Oxobutanoate + CO2 + NADH  (cytosol)
   Genes: 1116046.3.69.peg

13. (S)-2-Aceto-2-hydroxybutanoate pyruvate-lyase (carboxylating) (ACHBPL), EC 2.2.1.6
   2-Oxobutanoate + Hydroxy ethyl Thiamin diphosphate <=> (S)-2-Aceto-2-hydroxybutanoate + Thiamine diphosphate  (cytosol)
   Genes: 1116046.3.2831_7.peg or 1116046.3.4012_7.peg or 1116046.3.4013_6.peg or 1116046.3.4105_6.peg or 1116046.3.4106_7.peg or 1116046.3.74_6.peg or 1116046.3.75_7.peg

14. (S)-2-Aceto-2-hydroxybutanoate isomerase (2AHBUTI), EC 1.1.1.86, 5.4.99.3
   (S)-2-Aceto-2-hydroxybutanoate <=> (R)-3-Hydroxy-3-methyl-2-oxopentanoate  (cytosol)
   Genes: ECP029943811_RS20965

15. (R)-2,3-Dihydroxy-3-methylpentanoate:NADP+ oxidoreductase (23DHMPO), EC 1.1.1.86
   (R)-2,3-Dihydroxy-3-methylpentanoate + NADP+ <=> (R)-3-Hydroxy-3-methyl-2-oxopentanoate + H+ + NADPH  (cytosol)
   Genes: ECP029943811_RS20965

16. ketol-acid reductoisomerase (2-Acetolactate) (KARA2), EC 1.1.1.86
   (S)-2-Aceto-2-hydroxybutanoate + H+ + NADPH <=> (R)-2,3-Dihydroxy-3-methylpentanoate + NADP+  (cytosol)
   Genes: 1116046.3.4111.peg

17. Dihydroxy-acid dehydratase (2,3-dihydroxy-3-methylpentanoate) (DHAD2), EC 4.2.1.9
   (R)-2,3-Dihydroxy-3-methylpentanoate => 3-methyl-2-oxopentanoate + H2O  (cytosol)
   Genes: 1116046.3.4108.peg

18. pyruvatethiamin diphosphate acetaldehydetransferase (ACLS_a), EC 2.2.1.6
   H+ + Pyruvate + Thiamine diphosphate => CO2 + Hydroxy ethyl Thiamin diphosphate  (cytosol)
   Genes: ((ECP029943811_RS14565 or ECP029943811_RS20940 or ECP029943811_RS00385 or ECP029943811_RS20425) and (ECP029943811_RS20430 or ECP029943811_RS20935 or ECP029943811_RS00380)) or ECP029943811_RS00565

19. 2-Acetolactate pyruvate-lyase (carboxylating) (ACLS_b), EC 2.2.1.6
   (S)-2-Acetolactate + Thiamine diphosphate <=> Hydroxy ethyl Thiamin diphosphate + Pyruvate  (cytosol)
   Genes: 1116046.3.2831_7.peg or 1116046.3.4012_7.peg or 1116046.3.4013_6.peg or 1116046.3.4105_6.peg or 1116046.3.4106_7.peg or 1116046.3.74_6.peg or 1116046.3.75_7.peg

20. Lipoamide synthase (LPAMS), EC 1.2.4.1
   S-Acetyldihydrolipoamide + Thiamine diphosphate => Hydroxy ethyl Thiamin diphosphate + lipoamide  (cytosol)
   Genes: ECP029943811_RS00565

21. 3-isopropylmalate dehydrogenase (EC 1.1.1.85) (IPMDr)
   3-Carboxy-2-hydroxy-4-methylpentanoate + NAD+ <=> 3-Carboxy-4-methyl-2-oxopentanoate + H+ + NADH  (cytosol)
   Genes: 1116046.3.69.peg

22. 2-Oxo-4-methyl-3-carboxypentanoate decarboxylation (OMCDC), EC 1.1.1.85
   3-Carboxy-4-methyl-2-oxopentanoate + H+ => 4-methyl-2-oxopentanoate + CO2  (cytosol)

23. 3-isopropylmalate dehydratase (IPPMIa), EC 4.2.1.33
   3-Carboxy-2-hydroxy-4-methylpentanoate <=> 2-Isopropylmaleate + H2O  (cytosol)
   Genes: 1116046.3.67_16.peg or 1116046.3.68_15.peg

24. 2-isopropylmalate hydratase (IPPMIb), EC 4.2.1.33
   2-Isopropylmaleate + H2O <=> 3-Carboxy-3-hydroxy-4-methylpentanoate  (cytosol)
   Genes: 1116046.3.67_16.peg or 1116046.3.68_15.peg

25. ketol-acid reductoisomerase (2,3-dihydroxy-3-methylbutanoate) (KARA1), EC 1.1.1.86
   (R)-2,3-Dihydroxy-3-methylbutanoate + NADP+ <=> (S)-2-Acetolactate + H+ + NADPH  (cytosol)
   Genes: 1116046.3.4111.peg

26. (S)-2-Acetolactate isomerase (ALACI), EC 5.4.99.3, 1.1.1.86
   (S)-2-Acetolactate <=> 2-Oxo-3-hydroxyisovalerate  (cytosol)
   Genes: 1116046.3.4111.peg

27. ketol-acid reductoisomerase (2,3-dihydroxy-3-methylbutanoate) (KARA3), EC 1.1.1.86
   (R)-2,3-Dihydroxy-3-methylbutanoate + NADP+ <=> 2-Oxo-3-hydroxyisovalerate + H+ + NADPH  (cytosol)
   Genes: 1116046.3.4111.peg

28. 2-Methylacetyl-CoA thiolase (MACCOAT), EC 2.3.1.16
   2-methylacetoacetyl-CoA(4-) + CoA => Acetyl-CoA + Propanoyl-CoA  (cytosol)
   Genes: ECP029943811_RS12955 or ECP029943811_RS21325

29. Methylmalonyl Coenzyme A Decarboxylase (MMCD), EC 4.1.1.9
   H+ + (S)-methylmalonyl-CoA(5-) => CO2 + Propanoyl-CoA  (cytosol)
   Genes: ECP029943811_RS16060